One subsystem of BO (cumbof/muODE), a genome-scale metabolic model of an organism or community that the file does not name: 5 reactions and 1 gene.

1. 3-aminopropanal:NAD+ oxidoreductase, EC 1.2.1.3
   2 H+ + NADH + beta-Alanine <=> H2O + NAD + 3-Aminopropanal  (cytosol)
   KEGG R00904; MetaNetX MNXR95748

2. putrescine:2-oxoglutarate aminotransferase, EC 2.6.1.82
   2-Oxoglutarate + Putrescine => L-Glutamate + 4-Aminobutanal  (cytosol)
   Genes: CP012938_1_3808
   KEGG R01155; MetaNetX MNXR103337

3. diamine:2-oxoglutarate aminotransferase, EC 2.6.1.82
   H+ + 2-Oxoglutarate + alpha,omega-Diamine <=> L-Glutamate + omega-Aminoaldehyde  (cytosol)
   Genes: CP012938_1_3808
   KEGG R01155; MetaNetX MNXR103337

4. 4-aminobutanal:NAD+ 1-oxidoreductase, EC 1.2.1.3
   H2O + NAD + 4-Aminobutanal => 2 H+ + NADH + GABA  (cytosol)
   KEGG R02549; MetaNetX MNXR95191

5. rxn05118, EC 2.6.1.82
   4-Aminobutanal <=> H2O + 1-Pyrroline  (cytosol)
   Genes: CP012938_1_3808
   KEGG R07408; MetaNetX MNXR103470

Subsystem: putrescine degradation I